AGORA2 Pseudomonas aeruginosa PADK2 CF510: Vitamin B6 metabolism
Organism: Pseudomonas aeruginosa PADK2 CF510
16 reactions and 29 genes.
Reactions are grouped by the subsystem they have in other AGORA2 strains.

1. Erythrose 4-phosphate dehydrogenase, EC 1.2.1.72
   D-Erythrose 4-phosphate + H2O + NAD+ <-> 4-Phospho-D-erythronate + 2 H+ + NADH  (cytoplasm)
   Genes: 1134459.3.1153.peg or 1134459.3.2667.peg or 1134459.3.5941.peg
   MetaNetX MNXR1822

2. Erythronate 4-phosphate (4per) dehydrogenase, EC 1.1.1.290
   4-Phospho-D-erythronate + NAD+ <-> H+ + NADH + 2-Oxo-3-hydroxy-4-phosphobutanoate  (cytoplasm)
   Genes: 1134459.3.15_4.peg or 1134459.3.3257_4.peg or 1134459.3.93_3.peg
   MetaNetX MNXR4160

3. O-Phospho-4-hydroxy-L-threonine:2-oxoglutarate aminotransferase, EC 2.6.1.52
   L-glutamate + 2-Oxo-3-hydroxy-4-phosphobutanoate <-> 2-Oxoglutarate + O-Phospho-4-hydroxy-L-threonine  (cytoplasm)
   Genes: 1134459.3.1184.peg
   MetaNetX MNXR32039

4. 4-Hydroxy-L-threonine synthase, EC 4.2.3.1
   H2O + O-Phospho-4-hydroxy-L-threonine -> 4-Hydroxy-L-threonine + phosphate  (cytoplasm)
   Genes: WP_003092622.1 or CF510_RS49155
   MetaNetX MNXR239

5. NAD-dependent threonine 4-phosphate dehydrogenase, EC 1.1.1.262
   NAD+ + O-Phospho-4-hydroxy-L-threonine <-> 2-Amino-3-oxo-4-phosphonooxybutyrate + H+ + NADH  (cytoplasm)
   Genes: 1134459.3.3045_6.peg or 1134459.3.4772_6.peg
   MetaNetX MNXR85368

6. 4-hydroxythreonine-4-phosphate dehydrogenase, EC 1.1.1.262
   2-Amino-3-oxo-4-phosphonooxybutyrate + H+ -> 3-Amino-2-oxopropyl phosphate + CO2  (cytoplasm)
   Genes: CF510_RS56025 or WP_003117327.1 or CF510_RS47855
   MetaNetX MNXR85587

7. pyridoxine 5-phosphate synthase, EC 2.6.99.2
   3-Amino-2-oxopropyl phosphate + 1-deoxy-D-xylulose 5-phosphate -> 2 H2O + H+ + Pyridoxine 5-phosphate + phosphate  (cytoplasm)
   Genes: 1134459.3.1411.peg
   MetaNetX MNXR8716

8. Pyridoxine 5-Phosphate Oxidase, EC 1.4.3.5
   O2 + Pyridoxine 5-phosphate -> Hydrogen peroxide + Pyridoxal 5-phosphate  (cytoplasm)
   Genes: 1134459.3.5408.peg or 1134459.3.861.peg
   MetaNetX MNXR4138

9. pyridoxine 5-phosphate oxidase (anaerboic, EC 1.4.3.5
   NAD+ + Pyridoxine 5-phosphate -> H+ + NADH + Pyridoxal 5-phosphate  (cytoplasm)

10. 4-(phosphonooxy)threonine:NAD oxidoreductase
   NAD+ + O-Phospho-4-hydroxy-L-threonine <-> 3-Amino-2-oxopropyl phosphate + CO2 + NADH  (cytoplasm)
   Genes: WP_003117327.1 or CF510_RS56025 or CF510_RS47855

11. Pyridoxamine Kinase, EC 2.7.1.35
   ATP + Pyridoxamine -> ADP + H+ + Pyridoxamine 5-phosphate  (cytoplasm)
   Genes: WP_003118451.1 or CF510_RS61930 or CF510_RS62030 or CF510_RS52645 or WP_003102827.1
   Rhea 25107; KEGG R02493; MetaNetX MNXR103357

12. Pyridoxamine 5-Phosphate Oxidase, EC 1.4.3.5
   H2O + O2 + Pyridoxamine 5-phosphate -> Hydrogen peroxide + Ammonium + Pyridoxal 5-phosphate  (cytoplasm)
   Genes: WP_003116470.1 or WP_003112073.1 or CF510_RS37300 or WP_003116304.1
   MetaNetX MNXR84084

13. Pyridoxine Kinase, EC 2.7.1.35
   ATP + Pyridoxine -> ADP + H+ + Pyridoxine 5-phosphate  (cytoplasm)
   Genes: CF510_RS61930 or WP_003118451.1 or WP_003102827.1 or CF510_RS52645 or CF510_RS62030
   Rhea 25111; KEGG R01909; MetaNetX MNXR103362

14. Pyridoxine:Oxygen Oxidoreductase (Deaminating) irreversible
   O2 + Pyridoxine -> Hydrogen peroxide + Pyridoxal  (cytoplasm)
   Genes: CF510_RS49285 or CF510_RS49285

15. Pyridoxal Dehydrogenase, EC 1.2.3.8
   H2O + O2 + Pyridoxal -> 4-pyridoxate + Hydrogen peroxide  (cytoplasm)
   Genes: WP_003116296.1
   MetaNetX MNXR103360

16. Pyridoxal Kinase, EC 2.7.1.35
   ATP + Pyridoxal -> ADP + H+ + Pyridoxal 5-phosphate  (cytoplasm)
   Genes: 1134459.3.6029_11.peg
   Rhea 10227; KEGG R00174; MetaNetX MNXR103361